One subsystem of RM11 (cdanielmachado/yeast_36_strains), a genome-scale metabolic model of Saccharomyces cerevisiae S288C: 9 reactions and 9 genes.
The model file names no subsystems; reactions are grouped by the subsystem or pathway that their identifiers have in BiGG, VMH, KEGG or MetaCyc, so a group may be only a fragment of its pathway.

- Dodecanoyl-ACP (n-C12:0ACP) + H2O <=> Acyl carrier protein + Dodecanoate (n-C12:0) + H+ in the cytosol. Fatty-acyl-ACP hydrolase (EC 3.1.2.21), encoded by FAS1 and FAS2.
- H2O + Myristoyl-ACP (n-C14:0ACP) <=> Acyl carrier protein + H+ + Tetradecanoate (n-C14:0) in the cytosol. Fatty-acyl-ACP hydrolase (EC 3.1.2.14), encoded by FAS1 and FAS2.
- H2O + Cis-tetradec-7-enoyl-[acyl-carrier protein] (n-C14:1) <=> Acyl carrier protein + H+ + Tetradecenoate (n-C14:1) in the cytosol. Fatty-acyl-ACP hydrolase (EC 3.1.2.14), encoded by FAS1 and FAS2.
- H2O + Palmitoyl-ACP (n-C16:0ACP) <=> Acyl carrier protein + H+ + Hexadecanoate (n-C16:0) in the cytosol. Fatty-acyl-ACP hydrolase (EC 3.1.2.14), encoded by FAS1 and FAS2.
- H2O + Cis-hexadec-9-enoyl-[acyl-carrier protein] (n-C16:1) <=> Acyl carrier protein + H+ + Hexadecenoate (n-C16:1) in the cytosol. Fatty-acyl-ACP hydrolase (EC 3.1.2.14), encoded by FAS1 and FAS2.
- D-Glucose 1-phosphate + H+ + UTP <=> Diphosphate + UDPglucose in the cytosol. UTP-glucose-1-phosphate uridylyltransferase (irreversible) (EC 2.7.7.64, 2.7.7.9), encoded by UGP1 or YHL012W.
- D-Fructose 6-phosphate + L-Glutamine => D-Glucosamine 6-phosphate + L-Glutamate in the cytosol. Glutamine-fructose-6-phosphate transaminase (EC 2.6.1.16), encoded by GFA1 or YMR085W or YMR084W.
- D-Glucosamine 1-phosphate <=> D-Glucosamine 6-phosphate in the cytosol. Phosphoglucosamine mutase (EC 5.4.2.10), encoded by PCM1.
- H2O + 1D-myo-Inositol 1-phosphate => Myo-Inositol + Phosphate in the cytosol. Myo-inositol 1-phosphatase (EC 3.1.3.25), encoded by INM1.

Genes: FAS1, FAS2, UGP1, YHL012W, GFA1, YMR085W, YMR084W, INM1, PCM1

Subsystem: Cell Envelope Biosynthesis